One subsystem of Geobacter sulfurreducens KN400 (jmcamza/biotech-strains-gems), a genome-scale metabolic model of Geobacter sulfurreducens KN400: 132 reactions and 19 genes.
The model file names no subsystems; reactions are grouped by the subsystem or pathway that their identifiers have in BiGG, VMH, KEGG or MetaCyc, so a group may be only a fragment of its pathway.

1. Acyl-(acyl carrier protein):phosphate acyltransferase (C12:0)
   Dodecanoyl-ACP (n-C12:0ACP) + H+ + Phosphate → Acyl carrier protein + Dodecanoly-phosphate (n-C12:0)  (cytosol)
   Genes: WP_010942245.1

2. Acyl-phosphate:glycerol-3-phosphate acyltransferase (C12:0)
   Dodecanoly-phosphate (n-C12:0) + Glycerol 3-phosphate → 1-dodecanoyl-sn-glycerol 3-phosphate + H+ + Phosphate  (cytosol)
   Genes: WP_010941175.1

3. 1-tetradecanoyl-sn-glycerol 3-phosphate O-acyltransferase (n-C12:0), EC 2.3.1.51
   1-dodecanoyl-sn-glycerol 3-phosphate + Dodecanoyl-ACP (n-C12:0ACP) → Acyl carrier protein + 1,2-didodecanoyl-sn-glycerol 3-phosphate  (cytosol)
   Genes: WP_010942714.1 or WP_014552091.1

4. CDP-diacylglycerol synthetase (n-C12:0), EC 2.7.7.41
   CTP + H+ + 1,2-didodecanoyl-sn-glycerol 3-phosphate → CDP-1,2-didodecanoylglycerol + Diphosphate  (cytosol)
   Genes: WP_010942235.1 or WP_010942561.1

5. Phosphatidylglycerol synthase (n-C12:0), EC 2.7.8.5
   CDP-1,2-didodecanoylglycerol + Glycerol 3-phosphate → CMP + H+ + Phosphatidylglycerophosphate (didodecanoyl, n-C12:0)  (cytosol)
   Genes: WP_014551661.1

6. Phosphatidylglycerol phosphate phosphatase (n-C14:0), EC 3.1.3.27
   H2O + Phosphatidylglycerophosphate (didodecanoyl, n-C12:0) → Phosphatidylglycerol (didodecanoyl, n-C12:0) + Phosphate  (cytosol)
   Genes: WP_010940818.1

7. Phosphatidylserine syntase (n-C12:0), EC 2.7.8.8
   CDP-1,2-didodecanoylglycerol + L-Serine → CMP + H+ + Phosphatidylserine (didodecanoyl, n-C12:0)  (cytosol)
   Genes: WP_010942552.1

8. Phosphatidylserine decarboxylase (n-C12:0), EC 4.1.1.65
   H+ + Phosphatidylserine (didodecanoyl, n-C12:0) → CO2 + Phosphatidylethanolamine (didodecanoyl, n-C12:0)  (cytosol)
   Genes: WP_010942553.1

9. Acylphosphatase (C12:0)
   Dodecanoly-phosphate (n-C12:0) + H2O → Dodecanoate (n-C12:0) + 2 H+ + Phosphate  (cytosol)
   Genes: WP_010941553.1

10. 2-acyl-glycerophospho-ethanolamine acyltransferase (n-C12:0)
   2-Acyl-sn-glycero-3-phosphoethanolamine (n-C12:0) + ATP + Dodecanoate (n-C12:0) → AMP + Phosphatidylethanolamine (didodecanoyl, n-C12:0) + Diphosphate  (cytosol)
   Genes: WP_014551638.1 or WP_014552061.1

11. 2-acyl-glycerophospho-glycerol acyltransferase (n-C12:0)
   2-Acyl-sn-glycero-3-phosphoglycerol (n-C12:0) + ATP + Dodecanoate (n-C12:0) → AMP + Phosphatidylglycerol (didodecanoyl, n-C12:0) + Diphosphate  (cytosol)
   Genes: WP_014551638.1 or WP_014552061.1

12. Acyl-(acyl carrier protein):phosphate acyltransferase (C14:0)
   H+ + Myristoyl-ACP (n-C14:0ACP) + Phosphate → Acyl carrier protein + Tetradecanoyl-phosphate (n-C14:0)  (cytosol)
   Genes: WP_010942245.1

13. Acyl-phosphate:glycerol-3-phosphate acyltransferase (C14:0)
   Glycerol 3-phosphate + Tetradecanoyl-phosphate (n-C14:0) → 1-tetradecanoyl-sn-glycerol 3-phosphate + H+ + Phosphate  (cytosol)
   Genes: WP_010941175.1

14. 1-tetradecanoyl-sn-glycerol 3-phosphate O-acyltransferase (n-C14:0), EC 2.3.1.51
   1-tetradecanoyl-sn-glycerol 3-phosphate + Myristoyl-ACP (n-C14:0ACP) → Acyl carrier protein + 1,2-ditetradecanoyl-sn-glycerol 3-phosphate  (cytosol)
   Genes: WP_010942714.1 or WP_014552091.1

15. CDP-diacylglycerol synthetase (n-C14:0), EC 2.7.7.41
   CTP + H+ + 1,2-ditetradecanoyl-sn-glycerol 3-phosphate → CDP-1,2-ditetradecanoylglycerol + Diphosphate  (cytosol)
   Genes: WP_010942235.1 or WP_010942561.1

16. Phosphatidylglycerol synthase (n-C14:0)
   CDP-1,2-ditetradecanoylglycerol + Glycerol 3-phosphate → CMP + H+ + Phosphatidylglycerophosphate (ditetradecanoyl, n-C14:0)  (cytosol)
   Genes: WP_014551661.1

17. Phosphatidylglycerol phosphate phosphatase (n-C14:0)
   H2O + Phosphatidylglycerophosphate (ditetradecanoyl, n-C14:0) → Phosphatidylglycerol (ditetradecanoyl, n-C14:0) + Phosphate  (cytosol)
   Genes: WP_010940818.1

18. Phosphatidylserine syntase (n-C14:0)
   CDP-1,2-ditetradecanoylglycerol + L-Serine → CMP + H+ + Phosphatidylserine (ditetradecanoyl, n-C14:0)  (cytosol)
   Genes: WP_010942552.1

19. Phosphatidylserine decarboxylase (n-C14:0)
   H+ + Phosphatidylserine (ditetradecanoyl, n-C14:0) → CO2 + Phosphatidylethanolamine (ditetradecanoyl, n-C14:0)  (cytosol)
   Genes: WP_010942553.1

20. Acylphosphatase (C14:0)
   H2O + Tetradecanoyl-phosphate (n-C14:0) → 2 H+ + Phosphate + Tetradecanoate (n-C14:0)  (cytosol)
   Genes: WP_010941553.1

21. 2-acyl-glycerophospho-ethanolamine acyltransferase (n-C14:0)
   2-Acyl-sn-glycero-3-phosphoethanolamine (n-C14:0) + ATP + Tetradecanoate (n-C14:0) → AMP + Phosphatidylethanolamine (ditetradecanoyl, n-C14:0) + Diphosphate  (cytosol)
   Genes: WP_014551638.1 or WP_014552061.1

22. 2-acyl-glycerophospho-glycerol acyltransferase (n-C14:0)
   2-Acyl-sn-glycero-3-phosphoglycerol (n-C14:0) + ATP + Tetradecanoate (n-C14:0) → AMP + Phosphatidylglycerol (ditetradecanoyl, n-C14:0) + Diphosphate  (cytosol)
   Genes: WP_014551638.1 or WP_014552061.1

23. Acyl-(acyl carrier protein):phosphate acyltransferase (C14:1)
   H+ + Phosphate + Cis-tetradec-7-enoyl-[acyl-carrier protein] (n-C14:1) → Acyl carrier protein + Tetradecanoyl-phosphate (n-C14:1)  (cytosol)
   Genes: WP_010942245.1

24. Acyl-phosphate:glycerol-3-phosphate acyltransferase (C14:1)
   Glycerol 3-phosphate + Tetradecanoyl-phosphate (n-C14:1) → 1-tetradec-7-enoyl-sn-glycerol 3-phosphate + H+ + Phosphate  (cytosol)
   Genes: WP_010941175.1

25. 1-tetradec-7-enoyl-sn-glycerol 3-phosphate O-acyltransferase (n-C14:1), EC 2.3.1.51
   1-tetradec-7-enoyl-sn-glycerol 3-phosphate + Cis-tetradec-7-enoyl-[acyl-carrier protein] (n-C14:1) → Acyl carrier protein + 1,2-ditetradec-7-enoyl-sn-glycerol 3-phosphate  (cytosol)
   Genes: WP_010942714.1 or WP_014552091.1

26. CDP-diacylglycerol synthetase (n-C14:1), EC 2.7.7.41
   CTP + H+ + 1,2-ditetradec-7-enoyl-sn-glycerol 3-phosphate → CDP-1,2-ditetradec-7-enoylglycerol + Diphosphate  (cytosol)
   Genes: WP_010942561.1

27. Phosphatidylglycerol synthase (n-C14:1)
   CDP-1,2-ditetradec-7-enoylglycerol + Glycerol 3-phosphate → CMP + H+ + Phosphatidylglycerophosphate (ditetradec-7-enoyl, n-C14:1)  (cytosol)
   Genes: WP_014551661.1

28. Phosphatidylglycerol phosphate phosphatase (n-C14:1)
   H2O + Phosphatidylglycerophosphate (ditetradec-7-enoyl, n-C14:1) → Phosphatidylglycerol (ditetradec-7-enoyl, n-C14:1) + Phosphate  (cytosol)
   Genes: WP_010940818.1

29. Phosphatidylserine syntase (n-C14:1)
   CDP-1,2-ditetradec-7-enoylglycerol + L-Serine → CMP + H+ + Phosphatidylserine (ditetradec-7-enoyl, n-C14:1)  (cytosol)
   Genes: WP_010942552.1

30. Phosphatidylserine decarboxylase (n-C14:1)
   H+ + Phosphatidylserine (ditetradec-7-enoyl, n-C14:1) → CO2 + Phosphatidylethanolamine (ditetradec-7-enoyl, n-C14:1)  (cytosol)
   Genes: WP_010942553.1

31. Acylphosphatase (C14:1)
   H2O + Tetradecanoyl-phosphate (n-C14:1) → 2 H+ + Phosphate + Tetradecenoate (n-C14:1)  (cytosol)
   Genes: WP_010941553.1

32. 2-acyl-glycerophospho-ethanolamine acyltransferase (n-C14:1)
   2-Acyl-sn-glycero-3-phosphoethanolamine (n-C14:1) + ATP + Tetradecenoate (n-C14:1) → AMP + Phosphatidylethanolamine (ditetradec-7-enoyl, n-C14:1) + Diphosphate  (cytosol)
   Genes: WP_014551638.1 or WP_014552061.1

33. 2-acyl-glycerophospho-glycerol acyltransferase (n-C14:1)
   2-Acyl-sn-glycero-3-phosphoglycerol (n-C14:1) + ATP + Tetradecenoate (n-C14:1) → AMP + Phosphatidylglycerol (ditetradec-7-enoyl, n-C14:1) + Diphosphate  (cytosol)
   Genes: WP_014551638.1 or WP_014552061.1

34. Acyl-(acyl carrier protein):phosphate acyltransferase (C16:0)
   H+ + Palmitoyl-ACP (n-C16:0ACP) + Phosphate → Acyl carrier protein + Hexadecanoyl-phosphate (n-C16:0)  (cytosol)
   Genes: WP_010942245.1

35. Acyl-phosphate:glycerol-3-phosphate acyltransferase (C16:0)
   Glycerol 3-phosphate + Hexadecanoyl-phosphate (n-C16:0) → 1-hexadecanoyl-sn-glycerol 3-phosphate + H+ + Phosphate  (cytosol)
   Genes: WP_010941175.1

36. 1-hexadecanoyl-sn-glycerol 3-phosphate O-acyltransferase (n-C16:0), EC 2.3.1.51
   1-hexadecanoyl-sn-glycerol 3-phosphate + Palmitoyl-ACP (n-C16:0ACP) → Acyl carrier protein + 1,2-dihexadecanoyl-sn-glycerol 3-phosphate  (cytosol)
   Genes: WP_010942714.1 or WP_014552091.1

37. CDP-diacylglycerol synthetase (n-C16:0), EC 2.7.7.41
   CTP + H+ + 1,2-dihexadecanoyl-sn-glycerol 3-phosphate → CDP-1,2-dihexadecanoylglycerol + Diphosphate  (cytosol)
   Genes: WP_010942235.1 or WP_010942561.1

38. Phosphatidylglycerol synthase (n-C16:0), EC 2.7.8.5
   CDP-1,2-dihexadecanoylglycerol + Glycerol 3-phosphate → CMP + H+ + Phosphatidylglycerophosphate (dihexadecanoyl, n-C16:0)  (cytosol)
   Genes: WP_014551661.1

39. Phosphatidylglycerol phosphate phosphatase (n-C16:0), EC 3.1.3.27
   H2O + Phosphatidylglycerophosphate (dihexadecanoyl, n-C16:0) → Phosphatidylglycerol (dihexadecanoyl, n-C16:0) + Phosphate  (cytosol)
   Genes: WP_010940818.1

40. Phosphatidylserine syntase (n-C16:0), EC 2.7.8.8
   CDP-1,2-dihexadecanoylglycerol + L-Serine → CMP + H+ + Phosphatidylserine (dihexadecanoyl, n-C16:0)  (cytosol)
   Genes: WP_010942552.1

41. Phosphatidylserine decarboxylase (n-C16:0), EC 4.1.1.65
   H+ + Phosphatidylserine (dihexadecanoyl, n-C16:0) → CO2 + Phosphatidylethanolamine (dihexadecanoyl, n-C16:0)  (cytosol)
   Genes: WP_010942553.1

42. Acylphosphatase (C16:0)
   H2O + Hexadecanoyl-phosphate (n-C16:0) → 2 H+ + Hexadecanoate (n-C16:0) + Phosphate  (cytosol)
   Genes: WP_010941553.1

43. 2-acyl-glycerophospho-ethanolamine acyltransferase (n-C16:0), EC 2.3.1.40
   2-Acyl-sn-glycero-3-phosphoethanolamine (n-C16:0) + ATP + Hexadecanoate (n-C16:0) → AMP + Phosphatidylethanolamine (dihexadecanoyl, n-C16:0) + Diphosphate  (cytosol)
   Genes: WP_014551638.1 or WP_014552061.1

44. 2-acyl-glycerophospho-glycerol acyltransferase (n-C16:0)
   2-Acyl-sn-glycero-3-phosphoglycerol (n-C16:0) + ATP + Hexadecanoate (n-C16:0) → AMP + Phosphatidylglycerol (dihexadecanoyl, n-C16:0) + Diphosphate  (cytosol)
   Genes: WP_014551638.1 or WP_014552061.1

45. Acyl-(acyl carrier protein):phosphate acyltransferase (C16:1)
   H+ + Cis-hexadec-9-enoyl-[acyl-carrier protein] (n-C16:1) + Phosphate → Acyl carrier protein + Hexadecanoyl-phosphate (n-C16:1)  (cytosol)
   Genes: WP_010942245.1

46. Acyl-phosphate:glycerol-3-phosphate acyltransferase (C16:1)
   Glycerol 3-phosphate + Hexadecanoyl-phosphate (n-C16:1) → 1-hexadec-9-enoyl-sn-glycerol 3-phosphate + H+ + Phosphate  (cytosol)
   Genes: WP_010941175.1

47. 1-hexadec-7-enoyl-sn-glycerol 3-phosphate O-acyltransferase (n-C16:1), EC 2.3.1.51
   1-hexadec-9-enoyl-sn-glycerol 3-phosphate + Cis-hexadec-9-enoyl-[acyl-carrier protein] (n-C16:1) → Acyl carrier protein + 1,2-dihexadec-9-enoyl-sn-glycerol 3-phosphate  (cytosol)
   Genes: WP_010942714.1 or WP_014552091.1

48. CDP-diacylglycerol synthetase (n-C16:1), EC 2.7.7.41
   CTP + H+ + 1,2-dihexadec-9-enoyl-sn-glycerol 3-phosphate → CDP-1,2-dihexadec-9-enoylglycerol + Diphosphate  (cytosol)
   Genes: WP_010942235.1 or WP_010942561.1

49. Phosphatidylglycerol synthase (n-C16:1), EC 2.7.8.5
   CDP-1,2-dihexadec-9-enoylglycerol + Glycerol 3-phosphate → CMP + H+ + Phosphatidylglycerophosphate (dihexadec-9-enoyl, n-C16:1)  (cytosol)
   Genes: WP_014551661.1

50. Phosphatidylglycerol phosphate phosphatase (n-C16:1), EC 3.1.3.27
   H2O + Phosphatidylglycerophosphate (dihexadec-9-enoyl, n-C16:1) → Phosphatidylglycerol (dihexadec-9-enoyl, n-C16:1) + Phosphate  (cytosol)
   Genes: WP_010940818.1

51. Phosphatidylserine syntase (n-C16:1), EC 2.7.8.8
   CDP-1,2-dihexadec-9-enoylglycerol + L-Serine → CMP + H+ + Phosphatidylserine (dihexadec-9-enoyl, n-C16:1)  (cytosol)
   Genes: WP_010942552.1

52. Phosphatidylserine decarboxylase (n-C16:1), EC 4.1.1.65
   H+ + Phosphatidylserine (dihexadec-9-enoyl, n-C16:1) → CO2 + Phosphatidylethanolamine (dihexadec-9enoyl, n-C16:1)  (cytosol)
   Genes: WP_010942553.1

53. Acylphosphatase (C16:1)
   H2O + Hexadecanoyl-phosphate (n-C16:1) → 2 H+ + Hexadecenoate (n-C16:1) + Phosphate  (cytosol)
   Genes: WP_010941553.1

54. 2-acyl-glycerophospho-ethanolamine acyltransferase (n-C16:1)
   2-Acyl-sn-glycero-3-phosphoethanolamine (n-C16:1) + ATP + Hexadecenoate (n-C16:1) → AMP + Phosphatidylethanolamine (dihexadec-9enoyl, n-C16:1) + Diphosphate  (cytosol)
   Genes: WP_014551638.1 or WP_014552061.1

55. 2-acyl-glycerophospho-glycerol acyltransferase (n-C16:1)
   2-Acyl-sn-glycero-3-phosphoglycerol (n-C16:1) + ATP + Hexadecenoate (n-C16:1) → AMP + Phosphatidylglycerol (dihexadec-9-enoyl, n-C16:1) + Diphosphate  (cytosol)
   Genes: WP_014551638.1 or WP_014552061.1

56. Acyl-(acyl carrier protein):phosphate acyltransferase (C18:0)
   H+ + Octadecanoyl-ACP (n-C18:0ACP) + Phosphate → Acyl carrier protein + Octadecanoyl-phosphate (n-C18:0)  (cytosol)
   Genes: WP_010942245.1

57. Acyl-phosphate:glycerol-3-phosphate acyltransferase (C18:0)
   Glycerol 3-phosphate + Octadecanoyl-phosphate (n-C18:0) → 1-octadecanoyl-sn-glycerol 3-phosphate + H+ + Phosphate  (cytosol)
   Genes: WP_010941175.1

58. 1-octadecanoyl-sn-glycerol 3-phosphate O-acyltransferase (n-C18:0), EC 2.3.1.51
   1-octadecanoyl-sn-glycerol 3-phosphate + Octadecanoyl-ACP (n-C18:0ACP) → Acyl carrier protein + 1,2-dioctadecanoyl-sn-glycerol 3-phosphate  (cytosol)
   Genes: WP_010942714.1 or WP_014552091.1

59. CDP-diacylglycerol synthetase (n-C18:0), EC 2.7.7.41
   CTP + H+ + 1,2-dioctadecanoyl-sn-glycerol 3-phosphate → CDP-1,2-dioctadecanoylglycerol + Diphosphate  (cytosol)
   Genes: WP_010942235.1 or WP_010942561.1

60. Phosphatidylglycerol synthase (n-C18:0), EC 2.7.8.5
   CDP-1,2-dioctadecanoylglycerol + Glycerol 3-phosphate → CMP + H+ + Phosphatidylglycerophosphate (dioctadecanoyl, n-C18:0)  (cytosol)
   Genes: WP_014551661.1

61. Phosphatidylglycerol phosphate phosphatase (n-C18:0), EC 3.1.3.27
   H2O + Phosphatidylglycerophosphate (dioctadecanoyl, n-C18:0) → Phosphatidylglycerol (dioctadecanoyl, n-C18:0) + Phosphate  (cytosol)
   Genes: WP_010940818.1

62. Phosphatidylserine syntase (n-C18:0), EC 2.7.8.8
   CDP-1,2-dioctadecanoylglycerol + L-Serine → CMP + H+ + Phosphatidylserine (dioctadecanoyl, n-C18:0)  (cytosol)
   Genes: WP_010942552.1

63. Phosphatidylserine decarboxylase (n-C18:0), EC 4.1.1.65
   H+ + Phosphatidylserine (dioctadecanoyl, n-C18:0) → CO2 + Phosphatidylethanolamine (dioctadecanoyl, n-C18:0)  (cytosol)
   Genes: WP_010942553.1

64. Acylphosphatase (C18:0)
   H2O + Octadecanoyl-phosphate (n-C18:0) → 2 H+ + Octadecanoate (n-C18:0) + Phosphate  (cytosol)
   Genes: WP_010941553.1

65. 2-acyl-glycerophospho-ethanolamine acyltransferase (n-C18:0), EC 2.3.1.40
   2-Acyl-sn-glycero-3-phosphoethanolamine (n-C18:0) + ATP + Octadecanoate (n-C18:0) → AMP + Phosphatidylethanolamine (dioctadecanoyl, n-C18:0) + Diphosphate  (cytosol)
   Genes: WP_014551638.1 or WP_014552061.1

66. 2-acyl-glycerophospho-glycerol acyltransferase (n-C18:0)
   2-Acyl-sn-glycero-3-phosphoglycerol (n-C18:0) + ATP + Octadecanoate (n-C18:0) → AMP + Phosphatidylglycerol (dioctadecanoyl, n-C18:0) + Diphosphate  (cytosol)
   Genes: WP_014551638.1 or WP_014552061.1

67. Acyl-(acyl carrier protein):phosphate acyltransferase (C18:1)
   H+ + Cis-octadec-11-enoyl-[acyl-carrier protein] (n-C18:1) + Phosphate → Acyl carrier protein + Octadecanoyl-phosphate (n-C18:1)  (cytosol)
   Genes: WP_010942245.1

68. Acyl-phosphate:glycerol-3-phosphate acyltransferase (C18:1)
   Glycerol 3-phosphate + Octadecanoyl-phosphate (n-C18:1) → 1-octadec-11-enoyl-sn-glycerol 3-phosphate + H+ + Phosphate  (cytosol)
   Genes: WP_010941175.1

69. 1-octadec-7-enoyl-sn-glycerol 3-phosphate O-acyltransferase (n-C18:1), EC 2.3.1.51
   1-octadec-11-enoyl-sn-glycerol 3-phosphate + Cis-octadec-11-enoyl-[acyl-carrier protein] (n-C18:1) → Acyl carrier protein + 1,2-dioctadec-11-enoyl-sn-glycerol 3-phosphate  (cytosol)
   Genes: WP_010942714.1 or WP_014552091.1

70. CDP-diacylglycerol synthetase (n-C18:1), EC 2.7.7.41
   CTP + H+ + 1,2-dioctadec-11-enoyl-sn-glycerol 3-phosphate → CDP-1,2-dioctadec-11-enoylglycerol + Diphosphate  (cytosol)
   Genes: WP_010942235.1 or WP_010942561.1

71. Phosphatidylglycerol synthase (n-C18:1), EC 2.7.8.5
   CDP-1,2-dioctadec-11-enoylglycerol + Glycerol 3-phosphate → CMP + H+ + Phosphatidylglycerophosphate (dioctadec-11-enoyl, n-C18:1)  (cytosol)
   Genes: WP_014551661.1

72. Phosphatidylglycerol phosphate phosphatase (n-C18:1), EC 3.1.3.27
   H2O + Phosphatidylglycerophosphate (dioctadec-11-enoyl, n-C18:1) → Phosphatidylglycerol (dioctadec-11-enoyl, n-C18:1) + Phosphate  (cytosol)
   Genes: WP_010940818.1

73. Phosphatidylserine syntase (n-C18:1), EC 2.7.8.8
   CDP-1,2-dioctadec-11-enoylglycerol + L-Serine → CMP + H+ + Phosphatidylserine (dioctadec-11-enoyl, n-C18:1)  (cytosol)
   Genes: WP_010942552.1

74. Phosphatidylserine decarboxylase (n-C18:1), EC 4.1.1.65
   H+ + Phosphatidylserine (dioctadec-11-enoyl, n-C18:1) → CO2 + Phosphatidylethanolamine (dioctadec-11-enoyl, n-C18:1)  (cytosol)
   Genes: WP_010942553.1

75. Acylphosphatase (C18:1)
   H2O + Octadecanoyl-phosphate (n-C18:1) → 2 H+ + Octadecenoate (n-C18:1) + Phosphate  (cytosol)
   Genes: WP_010941553.1

76. 2-acyl-glycerophospho-ethanolamine acyltransferase (n-C18:1)
   2-Acyl-sn-glycero-3-phosphoethanolamine (n-C18:1) + ATP + Octadecenoate (n-C18:1) → AMP + Phosphatidylethanolamine (dioctadec-11-enoyl, n-C18:1) + Diphosphate  (cytosol)
   Genes: WP_014551638.1 or WP_014552061.1

77. 2-acyl-glycerophospho-glycerol acyltransferase (n-C18:1)
   2-Acyl-sn-glycero-3-phosphoglycerol (n-C18:1) + ATP + Octadecenoate (n-C18:1) → AMP + Phosphatidylglycerol (dioctadec-11-enoyl, n-C18:1) + Diphosphate  (cytosol)
   Genes: WP_014551638.1 or WP_014552061.1

78. Diacylglycerol kinase (n-C12:0)
   1,2-Diacyl-sn-glycerol (didodecanoyl, n-C12:0) + ATP → ADP + H+ + 1,2-didodecanoyl-sn-glycerol 3-phosphate  (cytosol)
   Genes: WP_010941539.1 or WP_010942920.1

79. Diacylglycerol kinase (n-C14:0)
   1,2-Diacyl-sn-glycerol (ditetradecanoyl, n-C14:0) + ATP → ADP + H+ + 1,2-ditetradecanoyl-sn-glycerol 3-phosphate  (cytosol)
   Genes: WP_010941539.1 or WP_010942920.1

80. Diacylglycerol kinase (n-C14:1)
   1,2-Diacyl-sn-glycerol (ditetradec-7-enoyl, n-C14:1) + ATP → ADP + H+ + 1,2-ditetradec-7-enoyl-sn-glycerol 3-phosphate  (cytosol)
   Genes: WP_010941539.1 or WP_010942920.1

81. Diacylglycerol kinase (n-C16:0), EC 2.7.1.107
   1,2-Diacyl-sn-glycerol (dihexadecanoyl, n-C16:0) + ATP → ADP + H+ + 1,2-dihexadecanoyl-sn-glycerol 3-phosphate  (cytosol)
   Genes: WP_010941539.1 or WP_010942920.1

82. Diacylglycerol kinase (n-C16:1)
   1,2-Diacyl-sn-glycerol (dihexadec-9-enoyl, n-C16:1) + ATP → ADP + H+ + 1,2-dihexadec-9-enoyl-sn-glycerol 3-phosphate  (cytosol)
   Genes: WP_010941539.1 or WP_010942920.1

83. Diacylglycerol kinase (n-C18:0)
   1,2-Diacyl-sn-glycerol (dioctadecanoyl, n-C18:0) + ATP → ADP + H+ + 1,2-dioctadecanoyl-sn-glycerol 3-phosphate  (cytosol)
   Genes: WP_010941539.1 or WP_010942920.1

84. Diacylglycerol kinase (n-C18:1)
   1,2-Diacyl-sn-glycerol (dioctadec-11-enoyl, n-C18:1) + ATP → ADP + H+ + 1,2-dioctadec-11-enoyl-sn-glycerol 3-phosphate  (cytosol)
   Genes: WP_010941539.1 or WP_010942920.1

85. Lysophospholipase L2 (2-acylglycerophosphoethanolamine, n-C12:0)
   2-Acyl-sn-glycero-3-phosphoethanolamine (n-C12:0) + H2O → Dodecanoate (n-C12:0) + Sn-Glycero-3-phosphoethanolamine + H+  (cytosol)

86. Glycerophosphodiester phosphodiesterase (Glycerophosphoethanolamine), EC 3.1.4.46
   Sn-Glycero-3-phosphoethanolamine + H2O → Ethanolamine + Glycerol 3-phosphate + H+  (cytosol)

87. Glycerol-3-phosphate dehydrogenase (NAD), EC 1.1.1.94
   Glycerol 3-phosphate + NAD+ ⇌ Dihydroxyacetone phosphate + H+ + NADH  (cytosol)
   Genes: WP_010940684.1

88. Lysophospholipase L2 (2-acylglycerophosphoethanolamine, n-C14:0)
   2-Acyl-sn-glycero-3-phosphoethanolamine (n-C14:0) + H2O → Sn-Glycero-3-phosphoethanolamine + H+ + Tetradecanoate (n-C14:0)  (cytosol)

89. Lysophospholipase L2 (2-acylglycerophosphoethanolamine, n-C14:1)
   2-Acyl-sn-glycero-3-phosphoethanolamine (n-C14:1) + H2O → Sn-Glycero-3-phosphoethanolamine + H+ + Tetradecenoate (n-C14:1)  (cytosol)

90. Lysophospholipase L2 (2-acylglycerophosphoethanolamine, n-C18:1)
   2-Acyl-sn-glycero-3-phosphoethanolamine (n-C18:1) + H2O → Sn-Glycero-3-phosphoethanolamine + H+ + Octadecenoate (n-C18:1)  (cytosol)

91. Phosphatidylglycerol phosphate phosphatase (periplasm, n-C14:0), EC 3.1.3.27
   H2O + Phosphatidylglycerophosphate (didodecanoyl, n-C12:0) → Phosphatidylglycerol (didodecanoyl, n-C12:0) + Phosphate  (periplasm)
   Genes: WP_010940818.1

92. Cardiolipin synthase (periplasmic, n-C12:0)
   2 Phosphatidylglycerol (didodecanoyl, n-C12:0) ⇌ Cardiolipin (tetradodecanoyl, n-C12:0) + Glycerol  (periplasm)
   Genes: WP_010941150.1 or WP_010943983.1 or WP_014552168.1

93. Cardiolipin hydrolase (periplasm, n-C12:0)
   Cardiolipin (tetradodecanoyl, n-C12:0) + H2O → H+ + 1,2-didodecanoyl-sn-glycerol 3-phosphate + Phosphatidylglycerol (didodecanoyl, n-C12:0)  (periplasm)

94. Phosphatidate phosphatase (periplasmic, n-C12:0)
   H2O + 1,2-didodecanoyl-sn-glycerol 3-phosphate → 1,2-Diacyl-sn-glycerol (didodecanoyl, n-C12:0) + Phosphate  (periplasm)

95. Phospholipase A1 (phosphatidylglycerol, n-C12:0) (periplasm)
   H2O + Phosphatidylglycerol (didodecanoyl, n-C12:0) → 2-Acyl-sn-glycero-3-phosphoglycerol (n-C12:0) + Dodecanoate (n-C12:0) + H+  (periplasm)

96. Cardiolipin synthase (periplasmic, n-C14:0)
   2 Phosphatidylglycerol (ditetradecanoyl, n-C14:0) ⇌ Cardiolipin (tetratetradecanoyl, n-C14:0) + Glycerol  (periplasm)
   Genes: WP_010941150.1 or WP_010943983.1 or WP_014552168.1

97. Cardiolipin hydrolase (periplasm, n-C14:0)
   Cardiolipin (tetratetradecanoyl, n-C14:0) + H2O → H+ + 1,2-ditetradecanoyl-sn-glycerol 3-phosphate + Phosphatidylglycerol (ditetradecanoyl, n-C14:0)  (periplasm)

98. Phosphatidate phosphatase (periplasmic, n-C14:0)
   H2O + 1,2-ditetradecanoyl-sn-glycerol 3-phosphate → 1,2-Diacyl-sn-glycerol (ditetradecanoyl, n-C14:0) + Phosphate  (periplasm)

99. Phospholipase A1 (phosphatidylglycerol, n-C14:0) (periplasm)
   H2O + Phosphatidylglycerol (ditetradecanoyl, n-C14:0) → 2-Acyl-sn-glycero-3-phosphoglycerol (n-C14:0) + H+ + Tetradecanoate (n-C14:0)  (periplasm)

100. Cardiolipin synthase (periplasmic, n-C14:1)
   2 Phosphatidylglycerol (ditetradec-7-enoyl, n-C14:1) ⇌ Cardiolipin (tetratetradec-7-enoyl, n-C14:1) + Glycerol  (periplasm)
   Genes: WP_010941150.1 or WP_010943983.1 or WP_014552168.1

101. Cardiolipin hydrolase (periplasm, n-C14:1)
   Cardiolipin (tetratetradec-7-enoyl, n-C14:1) + H2O → H+ + 1,2-ditetradec-7-enoyl-sn-glycerol 3-phosphate + Phosphatidylglycerol (ditetradec-7-enoyl, n-C14:1)  (periplasm)

102. Phosphatidate phosphatase (periplasmic, n-C14:1)
   H2O + 1,2-ditetradec-7-enoyl-sn-glycerol 3-phosphate → 1,2-Diacyl-sn-glycerol (ditetradec-7-enoyl, n-C14:1) + Phosphate  (periplasm)

103. Phospholipase A1 (phosphatidylglycerol, n-C14:1) (periplasm)
   H2O + Phosphatidylglycerol (ditetradec-7-enoyl, n-C14:1) → 2-Acyl-sn-glycero-3-phosphoglycerol (n-C14:1) + H+ + Tetradecenoate (n-C14:1)  (periplasm)

104. Cardiolipin synthase (periplasmic, n-C16:0)
   2 Phosphatidylglycerol (dihexadecanoyl, n-C16:0) ⇌ Cardiolipin (tetrahexadecanoyl, n-C16:0) + Glycerol  (periplasm)
   Genes: WP_010941150.1 or WP_010943983.1 or WP_014552168.1

105. Cardiolipin hydrolase (periplasm, n-C16:0)
   Cardiolipin (tetrahexadecanoyl, n-C16:0) + H2O → H+ + 1,2-dihexadecanoyl-sn-glycerol 3-phosphate + Phosphatidylglycerol (dihexadecanoyl, n-C16:0)  (periplasm)

106. Phosphatidate phosphatase (periplasmic, n-C16:0), EC 3.1.3.4
   H2O + 1,2-dihexadecanoyl-sn-glycerol 3-phosphate → 1,2-Diacyl-sn-glycerol (dihexadecanoyl, n-C16:0) + Phosphate  (periplasm)

107. Phospholipase A1 (phosphatidylglycerol, n-C16:0) (periplasm)
   H2O + Phosphatidylglycerol (dihexadecanoyl, n-C16:0) → 2-Acyl-sn-glycero-3-phosphoglycerol (n-C16:0) + H+ + Hexadecanoate (n-C16:0)  (periplasm)

108. Cardiolipin synthase (periplasmic, n-C16:1)
   2 Phosphatidylglycerol (dihexadec-9-enoyl, n-C16:1) ⇌ Cardiolipin (tetrahexadec-9-enoyl, n-C16:1) + Glycerol  (periplasm)
   Genes: WP_010941150.1 or WP_010943983.1 or WP_014552168.1

109. Cardiolipin hydrolase (periplasm, n-C16:1)
   Cardiolipin (tetrahexadec-9-enoyl, n-C16:1) + H2O → H+ + 1,2-dihexadec-9-enoyl-sn-glycerol 3-phosphate + Phosphatidylglycerol (dihexadec-9-enoyl, n-C16:1)  (periplasm)

110. Phosphatidate phosphatase (periplasmic, n-C16:1)
   H2O + 1,2-dihexadec-9-enoyl-sn-glycerol 3-phosphate → 1,2-Diacyl-sn-glycerol (dihexadec-9-enoyl, n-C16:1) + Phosphate  (periplasm)

111. Phospholipase A1 (phosphatidylglycerol, n-C16:1) (periplasm)
   H2O + Phosphatidylglycerol (dihexadec-9-enoyl, n-C16:1) → 2-Acyl-sn-glycero-3-phosphoglycerol (n-C16:1) + H+ + Hexadecenoate (n-C16:1)  (periplasm)

112. Cardiolipin synthase (periplasmic, n-C18:0)
   2 Phosphatidylglycerol (dioctadecanoyl, n-C18:0) ⇌ Cardiolipin (tetraoctadecanoyl, n-C18:0) + Glycerol  (periplasm)
   Genes: WP_010941150.1 or WP_010943983.1 or WP_014552168.1

113. Cardiolipin hydrolase (periplasm, n-C18:0)
   Cardiolipin (tetraoctadecanoyl, n-C18:0) + H2O → H+ + 1,2-dioctadecanoyl-sn-glycerol 3-phosphate + Phosphatidylglycerol (dioctadecanoyl, n-C18:0)  (periplasm)

114. Phosphatidate phosphatase (periplasmic, n-C18:0)
   H2O + 1,2-dioctadecanoyl-sn-glycerol 3-phosphate → 1,2-Diacyl-sn-glycerol (dioctadecanoyl, n-C18:0) + Phosphate  (periplasm)

115. Phospholipase A1 (phosphatidylglycerol, n-C18:0) (periplasm)
   H2O + Phosphatidylglycerol (dioctadecanoyl, n-C18:0) → 2-Acyl-sn-glycero-3-phosphoglycerol (n-C18:0) + H+ + Octadecanoate (n-C18:0)  (periplasm)

116. Cardiolipin synthase (periplasmic, n-C18:1)
   2 Phosphatidylglycerol (dioctadec-11-enoyl, n-C18:1) ⇌ Cardiolipin (tetraoctadec-11-enoyl, n-C18:1) + Glycerol  (periplasm)
   Genes: WP_010941150.1 or WP_010943983.1 or WP_014552168.1

117. Cardiolipin hydrolase (periplasm, n-C18:1)
   Cardiolipin (tetraoctadec-11-enoyl, n-C18:1) + H2O → H+ + 1,2-dioctadec-11-enoyl-sn-glycerol 3-phosphate + Phosphatidylglycerol (dioctadec-11-enoyl, n-C18:1)  (periplasm)

118. Phosphatidate phosphatase (periplasmic, n-C18:1)
   H2O + 1,2-dioctadec-11-enoyl-sn-glycerol 3-phosphate → 1,2-Diacyl-sn-glycerol (dioctadec-11-enoyl, n-C18:1) + Phosphate  (periplasm)

119. Phospholipase A1 (phosphatidylglycerol, n-C18:1) (periplasm)
   H2O + Phosphatidylglycerol (dioctadec-11-enoyl, n-C18:1) → 2-Acyl-sn-glycero-3-phosphoglycerol (n-C18:1) + H+ + Octadecenoate (n-C18:1)  (periplasm)

120. Phosphatidylglycerol phosphate phosphatase (periplasm, n-C14:0)
   H2O + Phosphatidylglycerophosphate (ditetradecanoyl, n-C14:0) → Phosphatidylglycerol (ditetradecanoyl, n-C14:0) + Phosphate  (periplasm)
   Genes: WP_010940818.1

121. Phosphatidylglycerol phosphate phosphatase (periplasm, n-C14:1)
   H2O + Phosphatidylglycerophosphate (ditetradec-7-enoyl, n-C14:1) → Phosphatidylglycerol (ditetradec-7-enoyl, n-C14:1) + Phosphate  (periplasm)
   Genes: WP_010940818.1

122. Phosphatidylglycerol phosphate phosphatase (periplasm, n-C16:0), EC 3.1.3.27
   H2O + Phosphatidylglycerophosphate (dihexadecanoyl, n-C16:0) → Phosphatidylglycerol (dihexadecanoyl, n-C16:0) + Phosphate  (periplasm)
   Genes: WP_010940818.1

123. Phosphatidylglycerol phosphate phosphatase (periplasm, n-C16:1), EC 3.1.3.27
   H2O + Phosphatidylglycerophosphate (dihexadec-9-enoyl, n-C16:1) → Phosphatidylglycerol (dihexadec-9-enoyl, n-C16:1) + Phosphate  (periplasm)
   Genes: WP_010940818.1

124. Phosphatidylglycerol phosphate phosphatase (periplasm, n-C18:0), EC 3.1.3.27
   H2O + Phosphatidylglycerophosphate (dioctadecanoyl, n-C18:0) → Phosphatidylglycerol (dioctadecanoyl, n-C18:0) + Phosphate  (periplasm)
   Genes: WP_010940818.1

125. Phosphatidylglycerol phosphate phosphatase (periplasm, n-C18:1), EC 3.1.3.27
   H2O + Phosphatidylglycerophosphate (dioctadec-11-enoyl, n-C18:1) → Phosphatidylglycerol (dioctadec-11-enoyl, n-C18:1) + Phosphate  (periplasm)
   Genes: WP_010940818.1

126. Phospholipase A1 (phosphatidylethanolamine, n-C12:0) (periplasm)
   H2O + Phosphatidylethanolamine (didodecanoyl, n-C12:0) → 2-Acyl-sn-glycero-3-phosphoethanolamine (n-C12:0) + Dodecanoate (n-C12:0) + H+  (periplasm)

127. Phospholipase A1 (phosphatidylethanolamine, n-C14:0) (periplasm)
   H2O + Phosphatidylethanolamine (ditetradecanoyl, n-C14:0) → 2-Acyl-sn-glycero-3-phosphoethanolamine (n-C14:0) + H+ + Tetradecanoate (n-C14:0)  (periplasm)

128. Phospholipase A1 (phosphatidylethanolamine, n-C14:1) (periplasm)
   H2O + Phosphatidylethanolamine (ditetradec-7-enoyl, n-C14:1) → 2-Acyl-sn-glycero-3-phosphoethanolamine (n-C14:1) + H+ + Tetradecenoate (n-C14:1)  (periplasm)

129. Phospholipase A1 (phosphatidylethanolamine, n-C16:1) (periplasm)
   H2O + Phosphatidylethanolamine (dihexadec-9enoyl, n-C16:1) → 2-Acyl-sn-glycero-3-phosphoethanolamine (n-C16:1) + H+ + Hexadecenoate (n-C16:1)  (periplasm)

130. Phospholipase A1 (phosphatidylethanolamine, n-C18:1) (periplasm)
   H2O + Phosphatidylethanolamine (dioctadec-11-enoyl, n-C18:1) → 2-Acyl-sn-glycero-3-phosphoethanolamine (n-C18:1) + H+ + Octadecenoate (n-C18:1)  (periplasm)

131. Phospholipase A2 (phosphatidylethanolamine, n-C18:0) (periplasm)
   H2O + Phosphatidylethanolamine (dioctadecanoyl, n-C18:0) → 1-Acyl-sn-glycero-3-phosphoethanolamine (n-C18:0) + H+ + Octadecanoate (n-C18:0)  (periplasm)

132. Lysophospholipase L1 (2-acylglycerophosphoethanolamine, n-C18:0) (periplasm)
   1-Acyl-sn-glycero-3-phosphoethanolamine (n-C18:0) + H2O → Sn-Glycero-3-phosphoethanolamine + H+ + Octadecanoate (n-C18:0)  (periplasm)

Genes: WP_014551638.1, WP_014552061.1, WP_010942245.1, WP_010942714.1, WP_014552091.1, WP_010941175.1, WP_010941553.1, WP_010941150.1, WP_010943983.1, WP_014552168.1, WP_010941539.1, WP_010942920.1, WP_010942235.1, WP_010942561.1, WP_010940684.1, WP_010940818.1, WP_014551661.1, WP_010942553.1, WP_010942552.1

Subsystem: Glycerophospholipid metabolism